Reactions with no subsystem in Desulfitobacterium hafniense (strain DCB-2 / DSM 10664) (part 1 of 5)
Subsystem of Path2Models BMID000000141034, a genome-scale metabolic model of Desulfitobacterium hafniense (strain DCB-2 / DSM 10664). It holds 702 reactions and 662 genes.

reaction | equation | compartment | EC | gene rule | PMID
Cystathionine L-homocysteine-lyase (deaminating) | H2O + cystathionine <-> homocysteine zwitterion + NH4(+) + pyruvate | intracellular | 4.4.1.8 | Dhaf_4223 | -
MNXR2930_i | H(+) + 2 L-methionine zwitterion <-> S-methyl-L-methionine zwitterion + homocysteine zwitterion | intracellular | 2.1.1.10 | MetaCyc_GCV8_864_MONOMER | -
MNXR61515_i | an alkylamine + a [protein]-L-glutamine <-> NH4(+) + a protein-N5-alkylglutamine | intracellular | 2.3.2.13 | MetaCyc_GCV8_2024_MONOMER | -
2,3-diaminopropanoate ammonia-lyase (adding water; pyruvate-forming) | H(+) + 3-amino-L-alanine + H2O <-> 2 NH4(+) + pyruvate | intracellular | 4.3.1.15 | MetaCyc_GCV8_3027_MONOMER | -
pyridoxal 5'-phosphate synthase (glutamine hydrolyzing) | H(+) + pyridoxal 5'-phosphate + 4 H2O + phosphate <-> NH4(+) + D-glyceraldehyde 3-phosphate + D-ribose 5-phosphate | intracellular | 4.3.3.6 | MetaCyc_GCV8_1102_MONOMER | -
pyridoxal 5'-phosphate synthase (glutamine hydrolyzing) | H(+) + pyridoxal 5'-phosphate + 3 H2O + L-glutamate + phosphate <-> L-glutamine zwitterion + D-glyceraldehyde 3-phosphate + D-ribose 5-phosphate | intracellular | 4.3.3.6 | MetaCyc_GCV8_1102_MONOMER | -
MNXR63001_i | L-glutamate + N-acetylglutaminylglutamine amide <-> L-glutamine zwitterion + N-acetylglutaminylglutamine | intracellular | - | MetaCyc_GCV8_1103_MONOMER or MetaCyc_GCV8_4457_MONOMER | -
MNXR63000_i | H(+) + CoA + H2O + N-acetylglutaminylglutamine <-> acetyl-CoA(4-) + 2 L-glutamine zwitterion | intracellular | - | - | -
Acetyl-CoA:carbon-dioxide ligase (ADP-forming) | acetyl-CoA(4-) + Carboxybiotin-carboxyl-carrier protein <-> malonyl-CoA(5-) + Holo-[carboxylase] | intracellular | 6.4.1.2 | Dhaf_2413 or Dhaf_2414 or Dhaf_3507 | -
biotin-carboxyl-carrier-protein:carbon-dioxide ligase (ADP-forming) | ATP + bicarbonate + Holo-[carboxylase] <-> Carboxybiotin-carboxyl-carrier protein + ADP + phosphate | intracellular | 6.3.4.14 | Dhaf_3507 or Dhaf_2413 or Dhaf_2414 | -
Tetrahydrosarcinapterin + Acetyl-CoA <=> 5-Methyl-H4SPT + CoA + CO | 5,6,7,8-tetrahydrosarcinapterin + acetyl-CoA(4-) <-> 5-methyltetrahydrosarcinapterin(4-) + CoA + carbon monoxide(1+) | intracellular | 2.3.1.- | Dhaf_2793 or Dhaf_2796 or Dhaf_0881 or Dhaf_0882 or Dhaf_1166 or Dhaf_2798 or Dhaf_3155 or Dhaf_3792 | -
MNXR62710_i | 5,6,7,8-tetrahydrosarcinapterin + a [methyl-Co(III) corrinoid Fe-S protein] <-> 5-methyltetrahydrosarcinapterin(4-) + a [Co(I) corrinoid Fe-S protein] | intracellular | 2.1.1.245 | MetaCyc_GCV8_2856_MONOMER or MetaCyc_GCV8_2859_MONOMER | -
MNXR61897_i | 2 H(+) + CoA + CO(2) + 2 reduced ferredoxin + 5-methyltetrahydrosarcinapterin(4-) <-> 5,6,7,8-tetrahydrosarcinapterin + 2 oxidized ferredoxin + H2O + acetyl-CoA(4-) | intracellular | 2.1.1.- | MetaCyc_GCV8_2856_MONOMER or MetaCyc_GCV8_2859_MONOMER | -
pyruvate:NAD+ 2-oxidoreductase (CoA-acetylating) | CoA + pyruvate + NAD(+) <-> NADH(2-) + CO(2) + acetyl-CoA(4-) | intracellular | 1.2.1.-, 1.2.1.51, 1.2.4.1, 1.8.1.4, 2.3.1.12 | Dhaf_0366 or Dhaf_1246 or Dhaf_4074 or Dhaf_4905 or MetaCyc_GCV8_4150_MONOMER | -
MNXR61852_i | H(+) + ADP + phosphate + malonyl-CoA <-> acetyl-CoA(4-) + ATP + bicarbonate | intracellular | 6.4.1.2 | MetaCyc_GCV8_3581_MONOMER or MetaCyc_GCV8_2440_MONOMER | -
MNXR62331_i | H(+) + NADH(2-) + bicarbonate + propanoyl-CoA <-> CoA + H2O + NAD(+) + (S)-methylmalonate semialdehyde | intracellular | 1.2.1.27 | MetaCyc_GCV8_2697_MONOMER | -
RXN-14056 | (R)-methylmalonate-semialdehyde <-> (S)-methylmalonate semialdehyde | intracellular | - | - | -
2-Propyn-1-al:NAD+ oxidoreductase | H2O + prop-2-ynal + NAD(+) <-> 2 H(+) + NADH(2-) + propynoate | intracellular | 1.2.1.3 | Dhaf_2181 | -
2-Oxoglutarate dehydrogenase complex | CoA + 2-oxoglutarate + NAD(+) <-> NADH(2-) + CO(2) + succinyl-CoA(5-) | intracellular | 1.2.1.52, 1.2.4.2, 1.8.1.4, 2.3.1.61 | Dhaf_4074 | -
2-oxoglutarate:[dihydrolipoyllysine-residue succinyltransferase]-lipoyllysine 2-oxidoreductase (decarboxylating, acceptor-succinylating) | 2 H(+) + 2-oxoglutarate + Enzyme N6-(lipoyl)lysine <-> CO(2) + [Dihydrolipoyllysine-residue succinyltransferase] S-succinyldihydrolipoyllysine | intracellular | 1.2.4.2 | Dhaf_4074 | -
R09094 | H(+) + formate <-> CO(2) + H2 | intracellular | - | Dhaf_1398 or Dhaf_4269 or Dhaf_4270 or Dhaf_4271 or Dhaf_4395 or MetaCyc_GCV8_4365_MONOMER | -
RXN-13158.c | NAD(+) + (2R,3S)-3-isopropylmalate(2-) <-> NADH(2-) + CO(2) + 4-methyl-2-oxopentanoate | intracellular | 1.1.1.85 | Dhaf_2487 or MetaCyc_GCV8_2514_MONOMER | -
MNXR62641_i | 2 H(+) + 2-Methyl-4-amino-5-hydroxymethylpyrimidine diphosphate + (R,Z)- 2-(2-carboxy-4-methylthiazol-5(2H)-ylidene)ethyl phosphate <-> diphosphate(3-) + CO(2) + thiamine(1+) monophosphate(2-) | intracellular | 2.5.1.3 | MetaCyc_GCV8_2547_MONOMER | -
MNXR62640_i | 2 H(+) + 2-Methyl-4-amino-5-hydroxymethylpyrimidine diphosphate + 2-(2-carboxy-4-methylthiazol-5-yl)ethyl phosphate <-> diphosphate(3-) + CO(2) + thiamine(1+) monophosphate(2-) | intracellular | 2.5.1.3 | MetaCyc_GCV8_2547_MONOMER | -
MNXR62388_i | a 3-oxo-glutaryl-[acp] methyl ester + CoA + CO(2) <-> a malonyl-[acp] + malonyl-CoA methyl ester | intracellular | 2.3.1.180 | - | -
MNXR37790_i | a 3-oxo-petroslinoyl-[acp] + CO(2) + holo-[acyl-carrier protein] <-> a Δ4-hexadecenoyl-[acp] + a malonyl-[acp] | intracellular | - | - | -
MNXR37931_i | a cis-Δ3-decenoyl-[acp] + a malonyl-[acp] <-> a 3-oxo-cis-Δ5-dodecenoyl-[acp] + CO(2) + holo-[acyl-carrier protein] | intracellular | - | MetaCyc_GCV8_3891_MONOMER | -
MNXR24130_i | H(+) + a 3-oxo-cis-Δ5-dodecenoyl-[acp] + NADPH <-> a 3R-hydroxy cis Δ5-dodecenoyl-[acp] + NADP(+) | intracellular | 1.1.1.100 | MetaCyc_GCV8_3894_MONOMER | -
MNXR24131_i | a trans-Δ3-cis-Δ5-dodecenoyl-[acp] + H2O <-> a 3R-hydroxy cis Δ5-dodecenoyl-[acp] | intracellular | 4.2.1.59 | - | -
MNXR64040_i | H(+) + a cis,cis-delta7,19-3-oxo-C38:2-[acp] + NADPH <-> a cis,cis-delta7,19-3-hydroxyC38:2-[acp] + NADP(+) | intracellular | 1.1.1.100 | MetaCyc_GCV8_3894_MONOMER | -
MNXR21510_i | H(+) + a 3-oxo-pimelyl-[acp] methyl ester + NADPH <-> a 3R-hydroxypimelyl-[acp] methyl ester + NADP(+) | intracellular | 1.1.1.100 | MetaCyc_GCV8_3894_MONOMER | -
MNXR64091_i | H(+) + a cis,cis-delta19,31-3-oxo-C50:2-[acp] + NADPH <-> a cis,cis-delta19,31-3-hydroxyC50:2-[acp] + NADP(+) | intracellular | 1.1.1.100 | MetaCyc_GCV8_3894_MONOMER | -
MNXR24442_i | NADPH + a 3-oxo-behenoyl-[acp] <-> NADP(+) + a (R)-3-hydroxybehenoyl-[acp] | intracellular | 1.1.1.100 | MetaCyc_GCV8_3894_MONOMER | -
MNXR64024_i | H(+) + a cis,cis-delta5,23-3-oxo-C42:2-[acp] + NADPH <-> a cis,cis-delta5,23-3-hydroxyC42:2-[acp] + NADP(+) | intracellular | 1.1.1.100 | MetaCyc_GCV8_3894_MONOMER | -
MNXR64017_i | H(+) + a cis,cis-delta15,33-3-oxo-C52:2-[acp] + NADPH <-> a cis,cis-delta15,33-3-hydroxy C52:2-[acp] + NADP(+) | intracellular | 1.1.1.100 | MetaCyc_GCV8_3894_MONOMER | -
MNXR23932_i | H(+) + a 3-oxo-stearoyl-[acp] + NADPH <-> a (R)-3-hydroxystearoyl-[acp] + NADP(+) | intracellular | 1.1.1.100 | MetaCyc_GCV8_3894_MONOMER | -
MNXR23933_i | a trans-octadec-2-enoyl-[acp] + H2O <-> a (R)-3-hydroxystearoyl-[acp] | intracellular | 4.2.1.59 | - | -
MNXR64080_i | H(+) + a cis-delta5-3-oxo-C24:1-[acp] + NADPH <-> a cis-delta5-3-hydroxyC24:1-[acp] + NADP(+) | intracellular | 1.1.1.100 | MetaCyc_GCV8_3894_MONOMER | -
MNXR64056_i | H(+) + a cis,cis-delta7,25-3-oxo-C44:2-[acp] + NADPH <-> a cis,cis-delta7,25-3-hydroxyC44:2-[acp] + NADP(+) | intracellular | 1.1.1.100 | MetaCyc_GCV8_3894_MONOMER | -
MNXR62742_i | H(+) + NADPH + a 3-oxo-docosapentaenoyl [acp] <-> NADP(+) + 3R-hydroxy-docosapentaenoyl [acp] | intracellular | 1.1.1.100 | MetaCyc_GCV8_3894_MONOMER | -
MNXR20969_i | H(+) + a 3-oxo-cis-Δ9-hexadecenoyl-[acp] + NADPH <-> a 3R-hydroxy cis Δ9-hexadecenoyl-[acp] + NADP(+) | intracellular | 1.1.1.100 | MetaCyc_GCV8_3894_MONOMER | -
MNXR20970_i | a 3R-hydroxy cis Δ9-hexadecenoyl-[acp] <-> a trans-Δ3-cis-Δ9-hexadecenoyl-[acp] + H2O | intracellular | 4.2.1.59 | - | -
MNXR20971_i | H(+) + a trans-Δ3-cis-Δ9-hexadecenoyl-[acp] + NADPH <-> NADP(+) + a palmitoleoyl-[acp] | intracellular | 1.3.1.10 | MetaCyc_GCV8_3896_MONOMER | -
MNXR37888_i | H2O + a palmitoleoyl-[acp] <-> H(+) + holo-[acyl-carrier protein] + palmitoleate | intracellular | 3.1.2.14 | - | -
MNXR63417_i | H2O + acyl-[acyl-carrier protein] <-> fatty acid anion + holo-[acyl-carrier protein] | intracellular | 3.1.2.14 | MetaCyc_GCV8_3241_MONOMER | -
MNXR61872_i | H2O + an N-acylated aliphatic-L-amino acid <-> fatty acid anion + an aliphatic L-amino acid | intracellular | 3.5.1.14 | MetaCyc_GCV8_4304_MONOMER | -
1,2-Diacyl-sn-glycerol acylhydrolase | H2O + 1,2-diacyl-sn-glycerol <-> H(+) + 2-acylglycerol + fatty acid anion | intracellular | 3.1.1.-, 3.1.1.3 | - | -
MNXR63184_i | 2-acylglycerol <-> a monoacylglycerol | intracellular | - | - | -
aldehyde:ferredoxin oxidoreductase | 3 H(+) + 2 reduced ferredoxin + fatty acid anion <-> 2 oxidized ferredoxin + H2O + aldehyde | intracellular | 1.2.7.5 | MetaCyc_GCV8_2081_MONOMER | -
aldehyde:NADP+ oxidoreductase | H2O + aldehyde + NADP(+) <-> 2 H(+) + NADPH + fatty acid anion | intracellular | 1.2.1.4, 1.2.1.5 | MetaCyc_GCV8_2206_MONOMER or MetaCyc_GCV8_2697_MONOMER | -
Monocarboxylic acid amide amidohydrolase | H2O + monocarboxylic acid amide <-> H(+) + NH4(+) + fatty acid anion | intracellular | 3.5.1.4 | MetaCyc_GCV8_4708_MONOMER | -
Carboxylic-ester hydrolase | H(+) + fatty acid anion + a primary alcohol <-> carboxylic ester + H2O | intracellular | 3.1.1.1 | MetaCyc_GCV8_633_MONOMER | -
N-Acyl-D-amino acid amidohydrolase | H2O + a N-acyl-D-amino acid <-> fatty acid anion + a D-amino acid | intracellular | 3.5.1.81 | MetaCyc_GCV8_3022_MONOMER | -
MNXR61471_i | 7 H(+) + nitrite + 6 a reduced c-type cytochrome <-> NH4(+) + 2 H2O + 6 ferricytochrome c | intracellular | 1.7.2.2 | MetaCyc_GCV8_3704_MONOMER or MetaCyc_GCV8_3705_MONOMER or MetaCyc_GCV8_4314_MONOMER | -
MNXR62554_i | H2O + 2 ferricytochrome c + dinitrogen <-> 2 H(+) + 2 a reduced c-type cytochrome + dinitrogen oxide | intracellular | 1.7.2.4 | MetaCyc_GCV8_226_MONOMER | -
MNXR61472_i | H2O + 2 ferricytochrome c + trimethylamine <-> 2 H(+) + 2 a reduced c-type cytochrome + trimethylamine N-oxide | intracellular | 1.7.2.3 | MetaCyc_GCV8_1305_MONOMER or MetaCyc_GCV8_4781_MONOMER or MetaCyc_GCV8_5004_MONOMER | -
MNXR61999_i | (S)-lactate + 2 ferricytochrome c <-> 2 a reduced c-type cytochrome + pyruvate | intracellular | 1.1.2.3 | MetaCyc_GCV8_1990_MONOMER | -
MNXR63083_i | 3 H(+) + a reduced c-type cytochrome + nitric oxide <-> ferricytochrome c + hydroxylamine | intracellular | 1.7.2.- | - | -
MNXR62051_i | H2O + nitric oxide + ferricytochrome c <-> 2 H(+) + nitrite + a reduced c-type cytochrome | intracellular | 1.7.2.1 | - | -
MNXR61914_i | 2 H2O + 4 ferricytochrome c <-> 4 a reduced c-type cytochrome + dioxygen | intracellular | 1.9.3.1 | - | -
MNXR61449_i | 2 a reduced c-type cytochrome + L-glutamine residue <-> an ubiquinol + 2 ferricytochrome c | intracellular | 1.10.2.2 | - | -
MNXR63900_i | L-glutamine residue + sn-glycerol 3-phosphate(2-) <-> an ubiquinol + glycerone phosphate | intracellular | 1.1.5.3 | - | -
MNXR63912_i | H(+) + NADH(2-) + L-glutamine residue <-> an ubiquinol + NAD(+) | intracellular | 1.6.5.3, 1.6.5.9 | MetaCyc_GCV8_3821_MONOMER or MetaCyc_GCV8_3822_MONOMER or MetaCyc_GCV8_3828_MONOMER | -
MNXR62045_i | 5 H(+) + NADH(2-) + L-glutamine residue <-> 4 H(+) + an ubiquinol + NAD(+) | intracellular | 1.6.5.3 | MetaCyc_GCV8_1422_MONOMER or MetaCyc_GCV8_3821_MONOMER or MetaCyc_GCV8_3822_MONOMER or MetaCyc_GCV8_3826_MONOMER or MetaCyc_GCV8_3828_MONOMER or MetaCyc_GCV8_4364_MONOMER or MetaCyc_GCV8_4365_MONOMER | -
MNXR61470_i | a reduced electron-transfer flavoprotein + L-glutamine residue <-> an ubiquinol + an oxidized electron-transfer flavoprotein | intracellular | 1.5.5.1 | MetaCyc_GCV8_334_MONOMER or MetaCyc_GCV8_2837_MONOMER or MetaCyc_GCV8_4689_MONOMER | -
MNXR64189_i | succinate(2-) + L-glutamine residue <-> an ubiquinol + fumarate(2-) | intracellular | 1.3.5.1 | MetaCyc_GCV8_768_MONOMER | -
MNXR61961_i | beta-D-glucose + L-glutamine residue <-> an ubiquinol + D-glucono-1,5-lactone | intracellular | 1.1.5.2 | - | -
MNXR63940_i | nitrite + H2O + L-glutamine residue <-> an ubiquinol + nitrate | intracellular | 1.7.99.4 | MetaCyc_GCV8_269_MONOMER or MetaCyc_GCV8_277_MONOMER or MetaCyc_GCV8_573_MONOMER | -
MNXR63948_i | (S)-dihydroorotate + L-glutamine residue <-> an ubiquinol + orotate | intracellular | 1.3.5.2, 1.3.99.11 | MetaCyc_GCV8_4090_MONOMER | -
MNXR62587_i | 5 H(+) + 2 H2O + 2 L-glutamine residue <-> 5 H(+) + 2 an ubiquinol + dioxygen | intracellular | 1.10.3.10, 1.10.3.11 | MetaCyc_GCV8_1336_MONOMER | -
MNXR63906_i | 4 H(+) + 2 H2O + 2 L-glutamine residue <-> 4 H(+) + 2 an ubiquinol + dioxygen | intracellular | 1.10.3.- | MetaCyc_GCV8_1336_MONOMER | -
MNXR22261_i | H(+) + 2-iminoacetate + hydrogen peroxide <-> glycine + dioxygen | intracellular | 1.4.3.19 | - | -
MNXR24757_i | H2O + an oxidized electron-transfer flavoprotein + sarcosine <-> a reduced electron-transfer flavoprotein + glycine + formaldehyde | intracellular | 1.5.8.3 | - | -
MNXR36760_i | an oxidized electron-transfer flavoprotein + 2-methylbutanoyl-CoA <-> a reduced electron-transfer flavoprotein + 2-methylbut-2-enoyl-CoA | intracellular | 1.3.8.5 | - | -
MNXR63112_i | an oxidized electron-transfer flavoprotein + decanoyl-CoA <-> a reduced electron-transfer flavoprotein + trans-dec-2-enoyl-CoA | intracellular | 1.3.8.7 | MetaCyc_GCV8_331_MONOMER or MetaCyc_GCV8_1045_MONOMER or MetaCyc_GCV8_2758_MONOMER or MetaCyc_GCV8_2927_MONOMER or MetaCyc_GCV8_2929_MONOMER or MetaCyc_GCV8_3530_MONOMER or MetaCyc_GCV8_3729_MONOMER or MetaCyc_GCV8_4615_MONOMER or MetaCyc_GCV8_4685_MONOMER | -
MNXR62459_i | an oxidized electron-transfer flavoprotein + a medium-chain 2,3,4-saturated fatty acyl CoA <-> a reduced electron-transfer flavoprotein + a medium-chain trans-2,3-dehydroacyl-CoA | intracellular | 1.3.8.7 | MetaCyc_GCV8_331_MONOMER or MetaCyc_GCV8_1045_MONOMER or MetaCyc_GCV8_2758_MONOMER or MetaCyc_GCV8_2927_MONOMER or MetaCyc_GCV8_2929_MONOMER or MetaCyc_GCV8_3530_MONOMER or MetaCyc_GCV8_3729_MONOMER or MetaCyc_GCV8_4615_MONOMER or MetaCyc_GCV8_4685_MONOMER | -
MNXR61857_i | an oxidized electron-transfer flavoprotein + a 2,3,4-saturated fatty acyl CoA <-> a reduced electron-transfer flavoprotein + a trans-2-enoyl-CoA | intracellular | 1.3.8.- | MetaCyc_GCV8_331_MONOMER or MetaCyc_GCV8_1045_MONOMER or MetaCyc_GCV8_2758_MONOMER or MetaCyc_GCV8_2927_MONOMER or MetaCyc_GCV8_2929_MONOMER or MetaCyc_GCV8_3530_MONOMER or MetaCyc_GCV8_3729_MONOMER or MetaCyc_GCV8_4615_MONOMER or MetaCyc_GCV8_4685_MONOMER | -
MNXR20180_i | crotonoyl-CoA(4-) + a reduced electron-transfer flavoprotein <-> an oxidized electron-transfer flavoprotein + butanoyl-CoA | intracellular | 1.3.8.1 | - | -
MNXR61623_i | acetoacetate + butanoyl-CoA <-> butyrate + acetoacetyl-CoA | intracellular | 2.8.3.9 | - | -
MNXR61626_i | H(+) + NADPH + acetoacetyl-CoA <-> (S)-3-hydroxybutanoyl-CoA(4-) + NADP(+) | intracellular | 1.1.1.157 | MetaCyc_GCV8_2756_MONOMER or MetaCyc_GCV8_2928_MONOMER or MetaCyc_GCV8_3728_MONOMER | -
MNXR62429_i | H(+) + NADH(2-) + acetoacetyl-CoA <-> (S)-3-hydroxybutanoyl-CoA(4-) + NAD(+) | intracellular | 1.1.1.35 | MetaCyc_GCV8_944_MONOMER or MetaCyc_GCV8_4075_MONOMER or MetaCyc_GCV8_4617_MONOMER | -
L-Histidinol:NAD+ oxidoreductase | 3 H(+) + 2 NADH(2-) + L-histidine zwitterion <-> L-histidinol(1+) + H2O + 2 NAD(+) | intracellular | 1.1.1.23 | Dhaf_1492 or MetaCyc_GCV8_1517_MONOMER | -
MNXR37261_i | H2O + NAD(+) + precorrin-3B <-> H(+) + NADH(2-) + precorrin-3A(7-) + dioxygen | intracellular | 1.14.13.83 | - | -
MNXR23444_i | H(+) + NADH(2-) + FMNH2 + dioxygen <-> 5,6-dimethylbenzimidazole + D-erythrose 4-phosphate(2-) + unknown + NAD(+) | intracellular | 1.14.99.40 | - | -
MNXR24134_i | selenophosphate + tRNA containing 5-methylaminomethyl-2-thiouridylate <-> tRNA containing 5-methylaminomethyl-2-selenouridine + unknown | intracellular | - | MetaCyc_GCV8_3197_MONOMER | -
3-methyl-2-oxobutanoate:NAD+ oxidoreductase (CoA-mehtylpropanoylating) | CoA + 3-methyl-2-oxobutanoate + NAD(+) <-> NADH(2-) + CO(2) + isobutyryl-CoA | intracellular | 1.2.1.25 | - | -
MNXR9219_i | 2 H(+) + S-adenosyl-L-methionine + cobalt-precorrin-7 <-> CO(2) + S-adenosyl-L-homocysteine + cobalt-precorrin-8x | intracellular | 2.1.1.196 | MetaCyc_GCV8_1322_MONOMER | -
MNXR37818_i | cobalt-precorrin-8x <-> cobyrinate | intracellular | - | MetaCyc_GCV8_1329_MONOMER | -
MNXR63614_i | 2 H2O + 2 ATP + 2 L-glutamine zwitterion + cobyrinate <-> 3 H(+) + 2 ADP + 2 L-glutamate + 2 phosphate + cob(II)yrinic acid a,c diamide(4-) | intracellular | 6.3.5.11 | MetaCyc_GCV8_283_MONOMER or MetaCyc_GCV8_1121_MONOMER or MetaCyc_GCV8_1332_MONOMER or MetaCyc_GCV8_2009_MONOMER or MetaCyc_GCV8_2857_MONOMER or MetaCyc_GCV8_2862_MONOMER or MetaCyc_GCV8_3870_MONOMER or MetaCyc_GCV8_4208_MONOMER or MetaCyc_GCV8_5043_MONOMER | -
MNXR62101_i | 3 H(+) + flavin mononucleotide + 2 cob(I)yrinate a,c-diamide <-> FMNH2 + 2 cob(II)yrinic acid a,c diamide(4-) | intracellular | 1.16.8.1 | - | -
MNXR37935_i | a 5,10-methylene-tetrahydrofolate + ATP + L-glutamate <-> a 5,10-methylene-tetrahydrofolate + ADP + phosphate | intracellular | 6.3.2.17 | MetaCyc_GCV8_4441_MONOMER | -
MNXR37110_i | ATP + an N10-formyl-tetrahydrofolate + L-glutamate <-> ADP + an N10-formyl-tetrahydrofolate + phosphate | intracellular | 6.3.2.17 | MetaCyc_GCV8_4441_MONOMER | -
MNXR22734_i | ADP + an N10-formyl-tetrahydrofolate + phosphate <-> a tetrahydrofolate-glutamate + ATP + formate | intracellular | 6.3.4.3 | MetaCyc_GCV8_154_MONOMER or MetaCyc_GCV8_578_MONOMER | -
MNXR57577_i | 3 H(+) + 5'-deoxyadenosine + formate + L-methionine zwitterion + 4-amino-2-methyl-5-phosphonatomethylpyrimidine(2-) + carbon monoxide <-> S-adenosyl-L-methionine + 5-amino-1-(5-phosphonato-D-ribosyl)imidazol-3-ium | intracellular | 4.1.99.17 | MetaCyc_GCV8_2545_MONOMER | -
MNXR57578_i | 2 H(+) + 2-iminoacetate + 5'-deoxyadenosine + L-methionine zwitterion + 4-methylphenol + an oxidized electron acceptor <-> S-adenosyl-L-methionine + AH2 + L-tyrosine zwitterion | intracellular | 4.1.99.19 | - | -
succinate:acceptor oxidoreductase | AH2 + fumarate(2-) <-> succinate(2-) + an oxidized electron acceptor | intracellular | 1.3.99.1 | Dhaf_0743 or Dhaf_0744 or Dhaf_0745 or Dhaf_2203 or Dhaf_3960 or Dhaf_4309 or MetaCyc_GCV8_241_MONOMER or MetaCyc_GCV8_249_MONOMER or MetaCyc_GCV8_485_MONOMER or MetaCyc_GCV8_488_MONOMER or MetaCyc_GCV8_594_MONOMER or MetaCyc_GCV8_705_MONOMER or MetaCyc_GCV8_800_MONOMER or MetaCyc_GCV8_802_MONOMER or MetaCyc_GCV8_1128_MONOMER or MetaCyc_GCV8_1649_MONOMER or MetaCyc_GCV8_1804_MONOMER or MetaCyc_GCV8_2017_MONOMER or MetaCyc_GCV8_2071_MONOMER or MetaCyc_GCV8_2082_MONOMER or MetaCyc_GCV8_2228_MONOMER or MetaCyc_GCV8_2534_MONOMER or MetaCyc_GCV8_2565_MONOMER or MetaCyc_GCV8_3049_MONOMER or MetaCyc_GCV8_4036_MONOMER or MetaCyc_GCV8_767_MONOMER | -
NADH:acceptor oxidoreductase | H(+) + NADH(2-) + an oxidized electron acceptor <-> AH2 + NAD(+) | intracellular | 1.6.99.3, 1.6.99.5 | MetaCyc_GCV8_1186_MONOMER or MetaCyc_GCV8_1189_MONOMER or MetaCyc_GCV8_1423_MONOMER or MetaCyc_GCV8_3818_MONOMER or MetaCyc_GCV8_3819_MONOMER or MetaCyc_GCV8_3820_MONOMER or MetaCyc_GCV8_3824_MONOMER or MetaCyc_GCV8_3825_MONOMER or MetaCyc_GCV8_3827_MONOMER or MetaCyc_GCV8_4366_MONOMER or MetaCyc_GCV8_4369_MONOMER | -
MNXR62055_i | H2O + 3-demethylubiquinol-8 + an oxidized electron acceptor <-> 5-methoxy-2-methyl-3-octaprenylhydroquinone + AH2 + dioxygen | intracellular | 1.14.-.- | - | -
MNXR36762_i | H(+) + 5-methoxy-2-methyl-3-octaprenylhydroquinone + S-adenosyl-L-homocysteine <-> S-adenosyl-L-methionine + 6-methoxy-2-octaprenylhydroquinone | intracellular | 2.1.1.201 | MetaCyc_GCV8_3134_MONOMER | -
MNXR36761_i | H2O + NADP(+) + 6-methoxy-2-octaprenylhydroquinone <-> H(+) + 2-methoxy-6-(all-trans-octaprenyl)phenol + dioxygen + NADPH | intracellular | 1.14.13.- | - | -
MNXR19333_i | nitroethane + dioxygen <-> nitrite + acetaldehyde + MNXM9214_i | intracellular | 1.13.12.16 | MetaCyc_GCV8_3892_MONOMER | -
fluoroacetaldehyde:L-threonine aldehydetransferase | 4-fluoro-L-threonine zwitterion + acetaldehyde <-> L-threonine zwitterion + fluoroacetaldehyde | intracellular | 2.2.1.8 | - | -
MNXR21689_i | fluoroacetaldehyde + glycerone phosphate <-> 5-fluoro-5-deoxy-d-ribulose-1-phosphate | intracellular | - | - | -
MNXR21688_i | 5-fluoro-5-deoxy-D-ribose-1-phosphate <-> 5-fluoro-5-deoxy-d-ribulose-1-phosphate | intracellular | 5.3.1.- | MetaCyc_GCV8_3842_MONOMER | -
fluoroacetaldehyde:NAD+ oxidoreductase | H2O + fluoroacetaldehyde + NAD(+) <-> 2 H(+) + NADH(2-) + fluoroacetate | intracellular | 1.2.1.69 | - | -
(S)-3-methyl-2-oxopentanoate:NAD+ 2-oxidoreductase (CoA-methylbutanoylating) | CoA + (S)-3-methyl-2-oxovalerate + NAD(+) <-> NADH(2-) + CO(2) + 2-methylbutanoyl-CoA | intracellular | 1.2.1.-, 1.2.1.25 | MetaCyc_GCV8_4150_MONOMER | -
MNXR37192_i | 2-methylbutanoyl-CoA + an [apo BCAA dehydrogenase E2 protein] N6-dihydrolipoyl-L-lysine <-> [lipoamide acyltransferase] N6-S-[2-methylbutanoyl]dihydrolipoyl-L-lysine + CoA | intracellular | 2.3.1.168 | - | -
MNXR20554_i | (S)-3-methyl-2-oxovalerate + an [apo BCAA dehydrogenase E2 protein] N6-lipoyl-L-lysine <-> [lipoamide acyltransferase] N6-S-[2-methylbutanoyl]dihydrolipoyl-L-lysine + CO(2) | intracellular | 1.2.4.4 | - | -
MNXR61463_i | H(+) + 3-methyl-2-oxobutanoate + an [apo BCAA dehydrogenase E2 protein] N6-lipoyl-L-lysine <-> an [apo BCAA dehydrogenase E2 protein] N6-S-[2-methylpropanoyl]dihydrolipoyl-L-lysine + CO(2) | intracellular | 1.2.4.4 | - | -
MNXR19382_i | isobutyryl-CoA + an [apo BCAA dehydrogenase E2 protein] N6-dihydrolipoyl-L-lysine <-> an [apo BCAA dehydrogenase E2 protein] N6-S-[2-methylpropanoyl]dihydrolipoyl-L-lysine + CoA | intracellular | 2.3.1.168 | - | -
MNXR61462_i | 2 H(+) + 2 ferrocytochrome b-561 + CO(2) <-> 2 ferricytochrome b-561 + H2O + carbon monoxide | intracellular | 1.2.2.4 | MetaCyc_GCV8_1123_MONOMER | -
MNXR57132_i | H(+) + CO(2) + reduced ferredoxin <-> oxidized ferredoxin + H2O + carbon monoxide | intracellular | 1.2.7.4 | MetaCyc_GCV8_2856_MONOMER or MetaCyc_GCV8_2859_MONOMER or MetaCyc_GCV8_2861_MONOMER | -
MNXR61853_i | CoA + a [methyl-Co(III) corrinoid Fe-S protein] + carbon monoxide <-> acetyl-CoA(4-) + a [Co(I) corrinoid Fe-S protein] | intracellular | 2.3.1.169 | MetaCyc_GCV8_2856_MONOMER or MetaCyc_GCV8_2859_MONOMER or MetaCyc_GCV8_2860_MONOMER | -
MNXR20546_i | 5-methyltetrahydrofolate(2-) + a [Co(I) corrinoid Fe-S protein] <-> (6S)-5,6,7,8-tetrahydrofolate + a [methyl-Co(III) corrinoid Fe-S protein] | intracellular | 2.1.1.258 | MetaCyc_GCV8_563_MONOMER or MetaCyc_GCV8_745_MONOMER or MetaCyc_GCV8_1133_MONOMER or MetaCyc_GCV8_1758_MONOMER or MetaCyc_GCV8_1863_MONOMER or MetaCyc_GCV8_1921_MONOMER or MetaCyc_GCV8_2392_MONOMER or MetaCyc_GCV8_2595_MONOMER or MetaCyc_GCV8_2702_MONOMER or MetaCyc_GCV8_2855_MONOMER or MetaCyc_GCV8_3960_MONOMER or MetaCyc_GCV8_4697_MONOMER or MetaCyc_GCV8_4725_MONOMER | -
MNXR62026_i | (6S)-5,6,7,8-tetrahydrofolate + N-formylmethionyl-tRNA(fMet) <-> 10-formyltetrahydrofolate(2-) + L-methionyl-tRNA(fMet) | intracellular | 2.1.2.9 | MetaCyc_GCV8_3929_MONOMER | -
MNXR20390_i | a [glycine-cleavage complex H protein] N6-aminomethyldihydrolipoyl-L-lysine + (6S)-5,6,7,8-tetrahydrofolate <-> a [glycine-cleavage complex H protein] N6-dihydrolipoyl-L-lysine + NH4(+) + (6R)-5,10-methylenetetrahydrofolate | intracellular | 2.1.2.10 | MetaCyc_GCV8_341_MONOMER | -
MNXR23378_i | H(+) + NADH(2-) + a [glycine-cleavage complex H protein] N6-lipoyl-L-lysine <-> a [glycine-cleavage complex H protein] N6-dihydrolipoyl-L-lysine + NAD(+) | intracellular | 1.8.1.4 | MetaCyc_GCV8_4150_MONOMER | -
MNXR61443_i | H(+) + NADH(2-) + 2-methylacetoacetyl-CoA(4-) <-> 2-methyl-3-hydroxybutyryl-CoA + NAD(+) | intracellular | 1.1.1.178 | MetaCyc_GCV8_631_MONOMER | -
MNXR64201_i | H2O + 2-methylbut-2-enoyl-CoA <-> 2-methyl-3-hydroxybutyryl-CoA | intracellular | 4.2.1.17 | MetaCyc_GCV8_1040_MONOMER or MetaCyc_GCV8_2920_MONOMER or MetaCyc_GCV8_3726_MONOMER or MetaCyc_GCV8_4622_MONOMER or MetaCyc_GCV8_4686_MONOMER | -
MNXR22324_i | H(+) + NADH(2-) + 3,22-dioxochol-4-en-24-oyl-CoA <-> NAD(+) + 22-hydroxy-3-oxochol-4-en-24-oyl-CoA | intracellular | 1.1.1.35 | MetaCyc_GCV8_944_MONOMER or MetaCyc_GCV8_4075_MONOMER or MetaCyc_GCV8_4617_MONOMER | -
MNXR21331_i | H(+) + NADH(2-) + 4-hydroxybenzoyl-acetyl-CoA <-> 3-(4-hydroxyphenyl)-3-hydroxy-propionyl-CoA + NAD(+) | intracellular | 1.1.1.35 | MetaCyc_GCV8_944_MONOMER or MetaCyc_GCV8_4075_MONOMER or MetaCyc_GCV8_4617_MONOMER | -
MNXR21330_i | H2O + 4-coumaroyl-CoA <-> 3-(4-hydroxyphenyl)-3-hydroxy-propionyl-CoA | intracellular | 4.2.1.17 | MetaCyc_GCV8_1040_MONOMER or MetaCyc_GCV8_2920_MONOMER or MetaCyc_GCV8_3726_MONOMER or MetaCyc_GCV8_4622_MONOMER or MetaCyc_GCV8_4686_MONOMER | -
MNXR62629_i | H(+) + NADH(2-) + 3-oxohexanoyl-CoA <-> (S)-3-hydroxyhexanoyl-CoA + NAD(+) | intracellular | 1.1.1.35 | MetaCyc_GCV8_944_MONOMER or MetaCyc_GCV8_4075_MONOMER or MetaCyc_GCV8_4617_MONOMER | -
4-(phosphonooxy)threonine:NAD oxidoreductase | NADH(2-) + 3-ammonio-2-oxopropyl phosphate(1-) + CO(2) <-> 4-(phosphonooxy)-L-threonine + NAD(+) | intracellular | 1.1.1.262 | MetaCyc_GCV8_1992_MONOMER | -
MNXR62610_i | H(+) + NADH(2-) + 3-oxodecanoyl-CoA <-> (S)-3-hydroxydecanoyl-CoA + NAD(+) | intracellular | 1.1.1.35 | MetaCyc_GCV8_944_MONOMER or MetaCyc_GCV8_4075_MONOMER or MetaCyc_GCV8_4617_MONOMER | -
MNXR22345_i | H(+) + NADH(2-) + 3-[(3aS,4S,5R,7aS)-5-hydroxy-7a-methyl-1-oxo-octahydro-1H-inden-4-yl]-3-oxopropanoyl-CoA <-> NAD(+) + 3-[(3aS,4S,5R,7aS)-5-hydroxy-7a-methyl-1-oxo-octahydro-1H-inden-4-yl]-3-hydroxypropanoyl-CoA | intracellular | 1.1.1.35 | MetaCyc_GCV8_944_MONOMER or MetaCyc_GCV8_4075_MONOMER or MetaCyc_GCV8_4617_MONOMER | -
MNXR22344_i | H2O + (2E)-3-[(3aS,4S,5R,7aS)-5-hydroxy-7a-methyl-1-oxo-octahydro-1H-inden-4-yl]prop-2-enoyl-CoA <-> 3-[(3aS,4S,5R,7aS)-5-hydroxy-7a-methyl-1-oxo-octahydro-1H-inden-4-yl]-3-hydroxypropanoyl-CoA | intracellular | 4.2.1.- | - | -
MNXR22320_i | H(+) + NADH(2-) + 3,24-dioxocholest-4-en-26-oyl-CoA <-> NAD(+) + 24-hydroxy-3-oxocholest-4-en-26-oyl-CoA | intracellular | 1.1.1.35 | MetaCyc_GCV8_944_MONOMER or MetaCyc_GCV8_4075_MONOMER or MetaCyc_GCV8_4617_MONOMER | -
MNXR61444_i | H(+) + NADH(2-) + 3-oxo-fatty acyl-CoA(4-) <-> a (3S)-3-hydroxyacyl-CoA + NAD(+) | intracellular | 1.1.1.211, 1.1.1.35 | MetaCyc_GCV8_944_MONOMER or MetaCyc_GCV8_4075_MONOMER or MetaCyc_GCV8_4617_MONOMER | -
MNXR20333_i | H2O + a trans-2-enoyl-CoA <-> a (3S)-3-hydroxyacyl-CoA | intracellular | 4.2.1.17, 4.2.1.74 | MetaCyc_GCV8_1040_MONOMER or MetaCyc_GCV8_2920_MONOMER or MetaCyc_GCV8_3726_MONOMER or MetaCyc_GCV8_4622_MONOMER or MetaCyc_GCV8_4686_MONOMER | -
MNXR20609_i | a (3R)-3-hydroxyacyl-CoA <-> a (3S)-3-hydroxyacyl-CoA | intracellular | 5.1.2.3 | MetaCyc_GCV8_4075_MONOMER | -